Cardiolipin Biosynthesis CL(16:1(9Z)/18:4(6Z,9Z,12Z,15Z)/20:4(5Z,8Z,11Z,14Z)/14:0) (SMP0210521)

Organism: Homo sapiens
Category: Metabolic

Description:
Cardiolipin (CL) is an important component of the inner mitochondrial membrane where it constitutes about 20% of the total lipid composition. It is essential for the optimal function of numerous enzymes that are involved in mitochondrial energy metabolism (Wikipedia). Cardiolipin biosynthesis occurs mainly in the mitochondria, but there also exists an alternative synthesis route for CDP-diacylglycerol that takes place in the endoplasmic reticulum. This second route may supplement this pathway. All membrane-localized enzymes are coloured dark green in the image. First, dihydroxyacetone phosphate (or glycerone phosphate) from glycolysis is used by the cytosolic enzyme glycerol-3-phosphate dehydrogenase [NAD(+)] to synthesize sn-glycerol 3-phosphate. Second, the mitochondrial outer membrane enzyme glycerol-3-phosphate acyltransferase esterifies an acyl-group to the sn-1 position of sn-glycerol 3-phosphate to form 1-acyl-sn-glycerol 3-phosphate (lysophosphatidic acid or LPA). Third, the enzyme 1-acyl-sn-glycerol-3-phosphate acyltransferase converts LPA into phosphatidic acid (PA or 1,2-diacyl-sn-glycerol 3-phosphate) by esterifying an acyl-group to the sn-2 position of the glycerol backbone. PA is then transferred to the inner mitochondrial membrane to continue cardiolipin synthesis. Fourth, magnesium-dependent phosphatidate cytidylyltransferase catalyzes the conversion of PA into CDP-diacylglycerol. Fifth, CDP-diacylglycerol--glycerol-3-phosphate 3-phosphatidyltransferase synthesizes phosphatidylglycerophosphate (PGP). Sixth, phosphatidylglycerophosphatase and protein-tyrosine phosphatase dephosphorylates PGP to form phosphatidylglycerol (PG). Last, cardiolipin synthase catalyzes the synthesis of cardiolipin by transferring a phosphatidyl group from a second CDP-diacylglycerol to PG. It requires a divalent metal cation cofactor.

Reactions among these elements:
1. Dihydroxyacetone phosphate + NADH => Glycerol 3-phosphate + NAD; catalysed by Glycerol-3-phosphate dehydrogenase [NAD(+)], cytoplasmic (GPD1)
2. LysoPA(16:1(9Z)/0:0) + Stearidonoyl-CoA => Coenzyme A + PA(16:1(9Z)/18:4(6Z,9Z,12Z,15Z)); catalysed by 1-Acyl-sn-glycerol-3-phosphate acyltransferase epsilon

Proteins:
Glycerol-3-phosphate dehydrogenase [NAD(+)], cytoplasmic (GPD1, P21695); 1-Acyl-sn-glycerol-3-phosphate acyltransferase epsilon (AGPAT5, Q9NUQ2); Phosphatidate cytidylyltransferase 2 (CDS2, O95674); CDP-diacylglycerol--glycerol-3-phosphate 3-phosphatidyltransferase, mitochondrial (PGS1, Q32NB8); Phosphatidylglycerophosphatase and protein-tyrosine phosphatase 1 (PTPMT1, Q8WUK0); Cardiolipin synthase (CRLS1, Q9UJA2); Glycerol-3-phosphate acyltransferase

Genes in the diagram:
GPAM

Metabolites:
Coenzyme A; Cytidine monophosphate; Cytidine triphosphate; Dihydroxyacetone phosphate; Glycerol 3-phosphate; Hydrogen Ion; LysoPA(16:1(9Z)/0:0); NAD; NADH; PA(16:1(9Z)/18:4(6Z,9Z,12Z,15Z)); PG(16:0/16:0); Phosphate; Pyrophosphate; Stearidonoyl-CoA; Water

References:
PMID 16678169, PMID 21173190, PMID 22409430, PMID 16460752, PMID 24549054, PMID 7772607, PMID 14702039, PMID 17974005